Pathway: Nitrotoluene degradation - Vibrio cholerae O49 1154-74
KEGG pathway vcx00633
Organism: Vibrio cholerae O49 1154-74 (Prokaryotes > Bacteria > other Gammaproteobacteria > Vibrio)
Derived from the reference map by orthology, which does not show that the pathway is active here.
Class: Metabolism > Xenobiotics biodegradation and metabolism

Reactions:
- Trinitrotoluene => 4-Hydroxylamino-2,6-dinitrotoluene. Trinitrotoluene + 2 NADPH + 2 H+ <=> 4-Hydroxylamino-2,6-dinitrotoluene + 2 NADP+ + H2O (R08014, EC 1.-.-.-). Catalysed by nitroreductase / dihydropteridine reductase: VAA049_2303; N-ethylmaleimide reductase: VAA049_2002.
- Trinitrotoluene => 4-Hydroxylamino-2,6-dinitrotoluene. Trinitrotoluene + 2 NADH + 2 H+ <=> 4-Hydroxylamino-2,6-dinitrotoluene + 2 NAD+ + H2O (R08017, EC 1.-.-.-). Catalysed by nitroreductase / dihydropteridine reductase: VAA049_2303; N-ethylmaleimide reductase: VAA049_2002.
- Trinitrotoluene => 2-Hydroxylamino-4,6-dinitrotoluene. Trinitrotoluene + 2 NADH + 2 H+ <=> 2-Hydroxylamino-4,6-dinitrotoluene + 2 NAD+ + H2O (R08042, EC 1.-.-.-). Catalysed by nitroreductase / dihydropteridine reductase: VAA049_2303; N-ethylmaleimide reductase: VAA049_2002.
